One subsystem of NP_bin_48_pep (JianfengLiu1/Biohydrogen_GEMs_iMeta), a genome-scale metabolic model of an organism or community that the file does not name: 3 reactions.
The model file names no subsystems; reactions are grouped by the subsystem or pathway that their identifiers have in BiGG, VMH, KEGG or MetaCyc, so a group may be only a fragment of its pathway.

reaction | equation | compartment | EC | gene rule | PMID
Ornithine transacetylase | N2-Acetyl-L-ornithine + L-Glutamate ⇌ L Ornithine + N-Acetyl-L-glutamate | cytosol | 2.3.1.35 | - | -
Phosphoribosyl AMP cyclohydrolase | 1-(5-Phosphoribosyl)-AMP + H2O + H+ → 1-(5-Phosphoribosyl)-5-[(5-phosphoribosylamino)methylideneamino]imidazole-4-carboxamide | cytosol | 3.5.4.19 | - | -
Imidazoleglycerol phosphate dehydratase | D-erythro-1-(Imidazol-4-yl)glycerol 3-phosphate + H+ → H2O + 3-(Imidazol-4-yl)-2-oxopropyl phosphate | cytosol | 4.2.1.19 | - | -

Subsystem: Amino acids and related molecules